Quorum sensing - Serratia sp. B1
KEGG pathway serb02024
Organism: Serratia sp. B1 (Prokaryotes > Bacteria > Enterobacteria > Serratia)
Derived from the reference map by orthology, which does not show that the pathway is active here.
Only part of this genome's gene assignments is listed here.
Class: Cellular Processes > Cellular community - prokaryotes

Quorum sensing (QS) is a regulatory system that allows bacteria to share information about cell density and adjust gene expression accordingly. All QS bacteria produce and release chemical signal molecules called autoinducers (AIs) that increase in concentration as a function of cell density. The most commonly studied AIs belong to one of the following three categories: acylated homoserine lactones, also referred to as AI-1, used by Gram-negative bacteria; peptide signals, used by Gram-positive bacteria; and AI-2, used by both Gram-negative and Gram-positive bacteria. QS can be divided into at least 4 steps: production of AIs by the bacterial cell; release of AIs, either actively or passively, into the surrounding environment; recognition of AIs by specific receptors; and leading to changes in gene regulation once they exceed a threshold concentration. The processes controlled by QS include virulence, competence, conjugation, antibiotic production, motility, sporulation, and biofilm formation.

[Interactions and regulation (reference wiring, genes placed by orthology)]
* qseC activates qseB and kdpE by phosphorylation.
* qseB induces expression of flhD and flhC.
* crp induces expression of zur.

[Genes]
* QEP77_01480: phospholipase C, phosphocholine-specific [K01114; EC 3.1.4.3]
* ribA (QEP77_09325): GTP cyclohydrolase II [K01497; EC 3.5.4.25]
* QEP77_09255: anthranilate synthase component 1 [K01657; EC 4.1.3.27]
* QEP77_22070: high-affinity branched-chain amino acid ABC transporter permease LivM [K01998]
* QEP77_09845: branched-chain amino acid ABC transporter substrate-binding protein [K01999]
* QEP77_22080: branched-chain amino acid ABC transporter substrate-binding protein [K01999]
* QEP77_08065: ABC transporter ATP-binding protein [K02031]
* flhC (QEP77_07680): flagellar transcriptional activator FlhC [K02402]
* flhD (QEP77_07675): flagellar transcriptional activator FlhD [K02403]
* secB (QEP77_23545): (GenBank) protein-export chaperone SecB [K03071]
* secE (QEP77_21805): (GenBank) preprotein translocase subunit SecE [K03073]
* secG (QEP77_20980): (GenBank) preprotein translocase subunit SecG [K03075]
* secY (QEP77_24960): (GenBank) preprotein translocase subunit SecY [K03076]
* ffh (QEP77_18910): (GenBank) signal recognition particle protein [K03106; EC 3.6.5.4]
* ftsY (QEP77_22115): (GenBank) signal recognition particle-docking protein FtsY [K03110]
* yajC (QEP77_17975): (GenBank) preprotein translocase subunit YajC [K03210]
* yidC (QEP77_22980): (GenBank) membrane protein insertase YidC [K03217]
* hfq (QEP77_21265): host factor-I protein [K03666]
* qseC (QEP77_01815): two-component system, OmpR family, sensor histidine kinase QseC [K07645; EC 2.7.13.3]
* qseB (QEP77_01810): two-component system, OmpR family, response regulator QseB [K07666]
* kdpE (QEP77_16520): two-component system, OmpR family, KDP operon response regulator KdpE [K07667]
* zur (QEP77_00055): Fur family transcriptional regulator, zinc uptake regulator [K09823]
* crp (QEP77_24715): CRP/FNR family transcriptional regulator, cyclic AMP receptor protein [K10914]
* lsrK (QEP77_15685): autoinducer-2 kinase [K11216; EC 2.7.1.189]
* lsrG (QEP77_15680): (4S)-4-hydroxy-5-phosphonooxypentane-2,3-dione isomerase [K11530; EC 5.3.1.32]
* ribD (QEP77_17950): diaminohydroxyphosphoribosylaminopyrimidine deaminase / 5-amino-6-(5-phosphoribosylamino)uracil reductase [K11752; EC 3.5.4.26, 1.1.1.193]
* oppA (QEP77_09080): oligopeptide ABC transporter substrate-binding protein OppA [K15580]
* oppB (QEP77_09085): oligopeptide transport system permease protein [K15581]
* oppC (QEP77_09090): oligopeptide transport system permease protein [K15582]
